One subsystem of panLactobacillus_jensenii (korem-lab/pymgpipe), a genome-scale metabolic model of an organism or community that the file does not name: 13 reactions.

reaction | equation | compartment | EC | gene rule | PMID
3,4-Dihydroxy-2-butanone-4-phosphate synthase | D-ribulose 5-phosphate(2-) -> 3,4-dihydroxy-2-butanone 4-phosphate + Formate + proton | cytosol | 4.1.99.12 | - | -
riboflavin synthase | 4-(1-D-Ribitylamino)-5-aminouracil + 3,4-dihydroxy-2-butanone 4-phosphate -> 6,7-Dimethyl-8-(1-D-ribityl)lumazine + 2 Water + hydrogenphosphate | cytosol | 2.5.1.78, 2.5.1.9 | - | -
riboflavin synthase | 2 6,7-Dimethyl-8-(1-D-ribityl)lumazine -> 4-(1-D-Ribitylamino)-5-aminouracil + Riboflavin | cytosol | 2.5.1.9 | - | -
Riboflavin Kinase | ATP + Riboflavin -> ADP + FMN + proton | cytosol | 2.7.1.26 | - | -
FMN Adenylyltransferase | ATP + FMN + proton -> Flavin adenine dinucleotide oxidized + Diphosphate | cytosol | 2.7.7.2 | - | -
FMN reductase | FMN + proton + Nicotinamide adenine dinucleotide - reduced -> Reduced FMN + Nicotinamide adenine dinucleotide | cytosol | 1.5.1.-, 1.5.1.36, 1.5.1.39 | - | -
Ferroxidase | 4 Fe2+ + 4 proton + O2 -> 4 Fe3+ + 2 Water | cytosol | 1.16.3.1 | - | -
GTP cyclohydrolase II | GTP + 3 Water -> 2,5-Diamino-6-hydroxy-4-(5-phosphoribosylamino)-pyrimidine + Formate + 2 proton + Diphosphate | cytosol | - | - | -
diaminohydroxyphosphoribosylaminopyrimidine deaminase | 2,5-Diamino-6-hydroxy-4-(5-phosphoribosylamino)-pyrimidine + Water + proton -> 5-Amino-6-(5-phosphoribosylamino)uracil + Ammonium | cytosol | - | - | -
5-amino-6-(5-phosphoribosylamino)uracil reductase | 5-Amino-6-(5-phosphoribosylamino)uracil + proton + Nicotinamide adenine dinucleotide phosphate - reduced -> 5-Amino-6-(5-phosphoribitylamino)uracil + Nicotinamide adenine dinucleotide phosphate | cytosol | 1.1.1.193 | - | -
GTP cyclohydrolase II (25drapp) | GTP + 3 Water -> 2,5-Diamino-6-(ribosylamino)-4-(3H)-pyrimidinone 5-phosphate + Formate + 2 proton + Diphosphate | cytosol | 3.5.4.25 | - | -
diaminohydroxyphosphoribosylaminopryrimidine deaminase (25drapp) | 2,5-Diamino-6-(ribosylamino)-4-(3H)-pyrimidinone 5-phosphate + Water + proton -> 5-Amino-6-(5-phosphoribosylamino)uracil + Ammonium | cytosol | 3.5.4.26 | - | -
GTP diphosphokinase | ATP + GTP -> AMP + Guanosine 3-diphosphate 5-triphosphate + proton | cytosol | 2.7.6.5 | - | -

Subsystem: Vitamin B2 metabolism